One subsystem of SRR9206505.asm1 (Gibbons-Lab/2021_microbiome_course_data), a genome-scale metabolic model of an organism or community that the file does not name: 5 reactions.
The model file names no subsystems; reactions are grouped by the subsystem or pathway that their identifiers have in BiGG, VMH, KEGG or MetaCyc, so a group may be only a fragment of its pathway.

1. Dehydroshikimate dehydratase, EC 4.2.1.118
   3-Dehydroshikimate => 3,4-Dihydroxybenzoate + H2O  (cytosol)

2. Protocatechuate 3 4 dioxygenase, EC 1.13.11.3
   3,4-Dihydroxybenzoate + O2 => Cis,cis-Butadiene-1,2,4-tricarboxylate + 2 H+  (cytosol)

3. 3 carboxy cis cis muconate cycloisomerase, EC 5.5.1.2
   Cis,cis-Butadiene-1,2,4-tricarboxylate + H+ => 4-Carboxymuconolactone  (cytosol)

4. 3-oxoadipate enol-lactone hydrolase, EC 3.1.1.24
   5-Oxo-4,5-dihydrofuran-2-acetate + H2O => 3-Oxoadipate + H+  (cytosol)

5. 3-oxoadipate CoA-transferase, EC 2.8.3.6
   3-Oxoadipate + Succinyl-CoA => 3-Oxoadipyl-CoA + Succinate  (cytosol)

Subsystem: Aromatic Compounds Degradation, B Ketoadipate pathway